One subsystem of Path2Models BMID000000142129, a genome-scale metabolic model of Streptococcus suis ST1: 21 reactions and 11 genes.
The model assigns no subsystems; reactions are grouped by the KEGG pathway of their KEGG reaction, so a group may be only a fragment of its pathway. Arrows are two-way because the pipeline did not curate directions.

1. L-tyrosine:2-oxoglutarate aminotransferase, EC 2.6.1.1, 2.6.1.5, 2.6.1.57, 2.6.1.9
   2-oxoglutarate + L-tyrosine zwitterion ⇌ 3-(4-hydroxyphenyl)pyruvate + L-glutamate  (intracellular)
   Genes: SSUST1_1016
   KEGG R00734

2. Prephenate:NAD+ oxidoreductase(decarboxylating), EC 1.3.1.12, 1.3.1.43, 1.3.1.52
   prephenate + NAD(+) ⇌ NADH(2-) + CO(2) + 3-(4-hydroxyphenyl)pyruvate  (intracellular)
   Genes: SSUST1_0702
   KEGG R01728

3. Prephenate:NADP+ oxidoreductase(decarboxylating), EC 1.3.1.13, 1.3.1.43
   CO(2) + 3-(4-hydroxyphenyl)pyruvate + NADPH ⇌ NADP(+) + prephenate  (intracellular)
   Genes: SSUST1_0702
   KEGG R01730

4. Shikimate:NADP+ 3-oxidoreductase, EC 1.1.1.25, 1.1.1.282
   H(+) + NADPH + 3-Dehydroshikimate ⇌ NADP(+) + shikimate  (intracellular)
   Genes: SSUST1_0712
   KEGG R02413

5. ATP:shikimate 3-phosphotransferase, EC 2.7.1.71
   H(+) + 3-phosphoshikimate + ADP ⇌ ATP + shikimate  (intracellular)
   Genes: SSUST1_1205
   KEGG R02412

6. Shikimate:pyrroloquinoline-quinone 3-oxidoreductase, EC 1.1.5.8, 1.1.99.25
   3-Dehydroshikimate + pyrroloquinoline quinol(3-) ⇌ pyrroloquinoline quinone + shikimate  (intracellular)
   Genes: SSUST1_0712
   KEGG R02415

7. shikimate:NAD+ 3-oxidoreductase, EC 1.1.1.-, 1.1.1.25, 1.1.1.282
   H(+) + NADH(2-) + 3-Dehydroshikimate ⇌ shikimate + NAD(+)  (intracellular)
   Genes: SSUST1_0712
   KEGG R06847

8. L-phenylalanine:NAD+ oxidoreductase (deaminating), EC 1.4.1.20, 1.4.1.9
   H2O + NAD(+) + L-phenylalanine ⇌ H(+) + NADH(2-) + NH4(+) + keto-phenylpyruvate  (intracellular)
   Genes: SSUST1_1016
   KEGG R00688

9. L-Phenylalanine:oxygen oxidoreductase (deaminating), EC 1.4.3.2
   H2O + dioxygen + L-phenylalanine ⇌ NH4(+) + keto-phenylpyruvate + hydrogen peroxide  (intracellular)
   Genes: SSUST1_1016
   KEGG R00689

10. L-Tyrosine:oxygen oxidoreductase (deaminating), EC 1.4.3.2
   H(+) + H2O + dioxygen + L-tyrosine zwitterion ⇌ H(+) + NH4(+) + 3-(4-hydroxyphenyl)pyruvate + hydrogen peroxide  (intracellular)
   Genes: SSUST1_1016
   KEGG R00729

11. L-tyrosine:pyruvate aminotransferase, EC 2.6.1.58
   pyruvate + L-tyrosine zwitterion ⇌ 3-(4-hydroxyphenyl)pyruvate + L-alanine zwitterion  (intracellular)
   Genes: SSUST1_1016
   KEGG R09254

12. L-phenylalanine:pyruvate aminotransferase, EC 2.6.1.58
   pyruvate + L-phenylalanine ⇌ keto-phenylpyruvate + L-alanine zwitterion  (intracellular)
   Genes: SSUST1_1016
   KEGG R00692

13. L-Phenylalanine:2-oxoglutarate aminotransferase, EC 2.6.1.1, 2.6.1.24, 2.6.1.42, 2.6.1.5, 2.6.1.57, 2.6.1.58, 2.6.1.60, 2.6.1.7, 2.6.1.9
   2-oxoglutarate + L-phenylalanine ⇌ keto-phenylpyruvate + L-glutamate  (intracellular)
   Genes: SSUST1_1016
   KEGG R00694

14. prephenate hydro-lyase (decarboxylating; phenylpyruvate-forming), EC 1.3.1.12, 4.2.1.51, 4.2.1.91
   H(+) + prephenate ⇌ CO(2) + H2O + keto-phenylpyruvate  (intracellular)
   Genes: SSUST1_1204
   KEGG R01373

15. L-arogenate hydro-lyase (decarboxylating; L-phenylalanine-forming), EC 4.2.1.51, 4.2.1.91
   H(+) + L-arogenate(1-) ⇌ CO(2) + H2O + L-phenylalanine  (intracellular)
   Genes: SSUST1_1204
   KEGG R00691

16. Chorismate pyruvatemutase, EC 5.4.99.5
   chorismate(2-) ⇌ prephenate  (intracellular)
   Genes: SSUST1_1417
   KEGG R01715

17. Phosphoenolpyruvate:D-erythrose-4-phosphate C-(1-carboxyvinyl)transferase (phosphate hydrolysing, 2-carboxy-2-oxoethyl-forming), EC 2.5.1.54, 4.1.2.15
   H2O + D-erythrose 4-phosphate(2-) + phosphoenolpyruvate ⇌ 7-phospho-2-dehydro-3-deoxy-D-arabino-heptonate + phosphate  (intracellular)
   Genes: SSUST1_0713
   KEGG R01826

18. 2-Dehydro-3-deoxy-D-arabino-heptonate 7-phosphate phosphate-lyase (cyclyzing), EC 4.2.3.4, 4.6.1.3
   (-)-3-dehydroquinate + phosphate ⇌ 7-phospho-2-dehydro-3-deoxy-D-arabino-heptonate  (intracellular)
   Genes: SSUST1_0711
   KEGG R03083

19. 5-O-(1-Carboxyvinyl)-3-phosphoshikimate phosphate-lyase (chorismate-forming), EC 4.2.3.5
   chorismate(2-) + phosphate ⇌ 5-O-(1-carboxylatovinyl)-3-phosphonatoshikimate  (intracellular)
   Genes: SSUST1_0701
   KEGG R01714

20. Phosphoenolpyruvate:3-phosphoshikimate 5-O-(1-carboxyvinyl)-transferase, EC 2.5.1.19
   3-phosphoshikimate + phosphoenolpyruvate ⇌ 5-O-(1-carboxylatovinyl)-3-phosphonatoshikimate + phosphate  (intracellular)
   Genes: SSUST1_1206
   KEGG R03460

21. 3-Dehydroquinate hydro-lyase, EC 4.2.1.10
   H2O + 3-Dehydroshikimate ⇌ (-)-3-dehydroquinate  (intracellular)
   Genes: SSUST1_0700
   KEGG R03084

Subsystem: Phenylalanine, tyrosine and tryptophan biosynthesis